Cardiolipin Biosynthesis CL(i-14:0/21:0/21:0/22:0) (PW345213)

Organism: Mus musculus
Category: Metabolic
Propagated by homology from PW254888

Description:
Cardiolipin (CL) is an important component of the inner mitochondrial membrane where it constitutes about 20% of the total lipid composition. It is essential for the optimal function of numerous enzymes that are involved in mitochondrial energy metabolism (Wikipedia). Cardiolipin biosynthesis occurs mainly in the mitochondria, but there also exists an alternative synthesis route for CDP-diacylglycerol that takes place in the endoplasmic reticulum. This second route may supplement this pathway. All membrane-localized enzymes are coloured dark green in the image. First, dihydroxyacetone phosphate (or glycerone phosphate) from glycolysis is used by the cytosolic enzyme glycerol-3-phosphate dehydrogenase [NAD(+)] to synthesize sn-glycerol 3-phosphate. Second, the mitochondrial outer membrane enzyme glycerol-3-phosphate acyltransferase esterifies an acyl-group to the sn-1 position of sn-glycerol 3-phosphate to form 1-acyl-sn-glycerol 3-phosphate (lysophosphatidic acid or LPA). Third, the enzyme 1-acyl-sn-glycerol-3-phosphate acyltransferase converts LPA into phosphatidic acid (PA or 1,2-diacyl-sn-glycerol 3-phosphate) by esterifying an acyl-group to the sn-2 position of the glycerol backbone. PA is then transferred to the inner mitochondrial membrane to continue cardiolipin synthesis. Fourth, magnesium-dependent phosphatidate cytidylyltransferase catalyzes the conversion of PA into CDP-diacylglycerol. Fifth, CDP-diacylglycerol--glycerol-3-phosphate 3-phosphatidyltransferase synthesizes phosphatidylglycerophosphate (PGP). Sixth, phosphatidylglycerophosphatase and protein-tyrosine phosphatase dephosphorylates PGP to form phosphatidylglycerol (PG). Last, cardiolipin synthase catalyzes the synthesis of cardiolipin by transferring a phosphatidyl group from a second CDP-diacylglycerol to PG. It requires a divalent metal cation cofactor.

Reactions among these elements:
1. Dihydroxyacetone phosphate + NADH => Glycerol 3-phosphate + NAD; catalysed by Glycerol-3-phosphate dehydrogenase [NAD(+)], cytoplasmic (Gpd1)
2. Isotetradecanoyl-CoA + Glycerol 3-phosphate => Coenzyme A + LysoPA(i-14:0/0:0); catalysed by Glycerol-3-phosphate acyltransferase

Proteins:
Glycerol-3-phosphate dehydrogenase [NAD(+)], cytoplasmic (Gpd1, P13707); Glycerol-3-phosphate dehydrogenase [NAD(+)], cytoplasmic (Gpd1, Q5DTS5); 1-Acyl-sn-glycerol-3-phosphate acyltransferase epsilon (Agpat5, Q9D1E8); 1-acyl-sn-glycerol-3-phosphate acyltransferase epsilon (Agpat5, Q8CGN6); Phosphatidate cytidylyltransferase 2 (Cds2, Q99L43); Phosphatidate cytidylyltransferase 2 (Cds2, Q6NSU1); CDP-diacylglycerol--glycerol-3-phosphate 3-phosphatidyltransferase, mitochondrial (Pgs1, Q8BHF7); CDP-diacylglycerol--glycerol-3-phosphate 3-phosphatidyltransferase, mitochondrial (Pgs1, Q8R4R7); Phosphatidylglycerophosphatase and protein-tyrosine phosphatase 1 (Ptpmt1, Q66GT5); Phosphatidylglycerophosphatase and protein-tyrosine phosphatase 1 (Ptpmt1, Q9D622); Glycerol-3-phosphate acyltransferase; Cardiolipin synthase

Genes in the diagram:
Gpam, Crls1

Metabolites:
Coenzyme A; Cytidine monophosphate; Cytidine triphosphate; Dihydroxyacetone phosphate; Glycerol 3-phosphate; Heneicosanoyl-CoA; Hydrogen Ion; Isotetradecanoyl-CoA; LysoPA(i-14:0/0:0); NAD; NADH; PG(16:0/16:0); Phosphate; Pyrophosphate; Water